iIT341_active (SystemsBioinformatics/ecmtool): genome-scale metabolic model of Helicobacter pylori 26695
File iIT341_active.xml in the GitHub repository SystemsBioinformatics/ecmtool.
Model "iIT341" (cbmpy_fbc_model) generated with CBMPy (0.7.21.660) on Sun, 15 Mar 2020 09:23:16.

The model has 323 reactions, 324 metabolites and 253 genes. Metabolites by compartment: cytosol 302, extracellular space 22.
The model file names no subsystems; reactions are grouped by the subsystem or pathway that their identifiers have in BiGG, VMH, KEGG or MetaCyc, so a group may be only a fragment of its pathway.

Subsystems (reactions, genes):
- Cofactor and Prosthetic Group Biosynthesis: 48, 31
- Purine and Pyrimidine Biosynthesis: 20, 10
- Nucleotide Salvage Pathway: 19, 9
- Exchange and demand reactions: 19, 0
- Cell Envelope Biosynthesis: 18, 16
- Tyrosine, Tryptophan, and Phenylalanine Metabolism: 16, 14
- Arginine and proline metabolism: 15, 7
- Transport, extracellular: 13, 8
- Threonine and Lysine Metabolism: 12, 12
- LPS Biosynthesis: 10, 12
- Transport: 9, 1
- Methionine Metabolism: 9, 4
- Glycolysis / Gluconeogenesis: 9, 10
- Lipopolysaccharide Biosynthesis / Recycling: 8, 6
- Glycerolipid Synthesis: 7, 6
- Alternate Carbon Metabolism: 7, 4
- Membrane Lipid Metabolism: 6, 10
- Pentose phosphate pathway: 5, 4
- Respiratory chain: 4, 22
- Fatty acid synthesis: 4, 5
- Folate Metabolism: 4, 1
- Glycine and Serine Metabolism: 4, 5
- Alanine and Aspartate Metabolism: 3, 3
- Folate biosynthesis: 3, 3
- TCA cycle: 3, 8
- Anaplerotic Reactions: 3, 1
- Cysteine Metabolism: 2, 2
- Amino Acid Metabolism: 2, 2
- Pyruvate metabolism: 2, 2
- Menaquinone Biosynthesis: 2, 1
- Riboflavin metabolism: 2, 2
- Oxidative Phosphorylation: 2, 13
- ROS Detoxification: 2, 2
- Intracellular demand: 2, 0
- Glutamate metabolism: 2, 2
- Valine, leucine, and isoleucine metabolism: 2, 2
- Nucleotide Metabolism: 1, 1
- Glyoxylate Metabolism: 1, 1
- Phenylalanine, tyrosine and tryptophan biosynthesis: 1, 2
- UTP/CTP de novo Synthesis: 1, 1
- Urea cycle/amino group metabolism: 1, 1
- Nicotinate and nicotinamide metabolism: 1, 0
- Biomass and maintenance functions: 1, 0
- Fructose and mannose metabolism: 1, 1
- Citric Acid Cycle: 1, 1
- Glycerophospholipid metabolism: 1, 1
- Glyoxylate and dicarboxylate metabolism: 1, 1
- Nitrogen metabolism: 1, 0
- C4 photosynthetic carbon assimilation cycle, NAD-ME type: 1, 0
- Reactions with no subsystem: 1, 0
- Butanoate metabolism: 1, 2
- Polyprenyl Metabolism: 1, 1
- Glyoxylate Biosynthesis: 1, 0
- Glycolysis: 1, 4
- Peptidoglycan Metabolism: 1, 0
- Nucleotide interconversion: 1, 1
- Aminosugar metabolism: 1, 1
- Histidine metabolism: 1, 1
- UREA CYCLE: 1, 6
- Intracellular source/sink: 1, 0
- LPS Biosynthesis - adphep: 1, 0

Biomass reaction BiomassHP published: 0.05 5-Methyltetrahydrofolate + 5e-05 Acetyl-CoA + 0.488 L-Alanine + 0.001 AMP + 0.281 L-Arginine + 0.229 L-Asparagine + 0.229 L-Aspartate + 45.7318 ATP + 6e-06 Biotin + 0.027907 Cardiolipin (Hpylori) + 6e-06 Coenzyme A + 0.126 CTP + 0.087 L-Cysteine + 0.0247 DATP + 0.0254 DCTP + 0.0254 DGTP + 0.0247 DTTP + 1e-05 Flavin adenine dinucleotide oxidized + 0.25 L-Glutamine + 0.25 L-Glutamate + 0.582 Glycine + 0.203 GTP + 45.5608 H2O + 0.09 L-Histidine + 0.276 L-Isoleucine + 0.428 L-Leucine + 0.0084 Lipopolysacharide Hp specific + 0.326 L-Lysine + 0.146 L-Methionine + 6e-06 Menaquinone 6 + 0.00215 Nicotinamide adenine dinucleotide + 5e-05 Nicotinamide adenine dinucleotide - reduced + 0.00013 Nicotinamide adenine dinucleotide phosphate + 0.0004 Nicotinamide adenine dinucleotide phosphate - reduced + 0.074894 Phosphatidylethanolamine Hp specific + 0.0276 Peptidoglycan subunit of Escherichia coli + 0.016354 Phosphatidylglycerol Hp specific + 0.176 L-Phenylalanine + 6e-06 Protoheme + 0.21 L-Proline + 0.003374 Phosphatidylserine Hp specific + 0.035 Putrescine + 0.205 L-Serine + 0.007 Spermidine + 3e-06 Succinyl-CoA + 6e-06 Thiamin + 0.241 L-Threonine + 0.054 L-Tryptophan + 0.131 L-Tyrosine + 0.003 UDPglucose + 0.136 UTP + 0.402 L-Valine => 45.5608 ADP + 45.5608 H+ + 45.5628 Phosphate + 0.7302 Diphosphate